A KEGG organism pathway
Organism: Hydrogenophaga sp. YM1 (Prokaryotes > Bacteria > Betaproteobacteria > Hydrogenophaga)
Genes are placed on KEGG's reference pathway by orthology. The organism may not use every step.

[Reactions]
- L-Asparaginyl-tRNA(Asn) => L-Aspartyl-tRNA(Asn). L-Asparaginyl-tRNA(Asn) + L-Glutamate + Orthophosphate + ADP <=> L-Aspartyl-tRNA(Asn) + L-Glutamine + ATP + H2O (R04212, EC 6.3.5.6). Catalysed by aspartyl-tRNA(Asn)/glutamyl-tRNA(Gln) amidotransferase subunit A: gatA (JNX00_01250), JNX00_03775, JNX00_20865; aspartyl-tRNA(Asn)/glutamyl-tRNA(Gln) amidotransferase subunit B: gatB (JNX00_01255); aspartyl-tRNA(Asn)/glutamyl-tRNA(Gln) amidotransferase subunit C: gatC (JNX00_01245).
- Glutaminyl-tRNA => L-Glutamyl-tRNA(Gln). Glutaminyl-tRNA + L-Glutamate + Orthophosphate + ADP <=> L-Glutamyl-tRNA(Gln) + L-Glutamine + ATP + H2O (R03905, EC 6.3.5.7). Catalysed by aspartyl-tRNA(Asn)/glutamyl-tRNA(Gln) amidotransferase subunit A: gatA, JNX00_03775, JNX00_20865; aspartyl-tRNA(Asn)/glutamyl-tRNA(Gln) amidotransferase subunit B: gatB; aspartyl-tRNA(Asn)/glutamyl-tRNA(Gln) amidotransferase subunit C: gatC.
- L-Glutamate => L-Glutamyl-tRNA(Glu). tRNA(Glu) + L-Glutamate + ATP <=> L-Glutamyl-tRNA(Glu) + Diphosphate + AMP (R05578, EC 6.1.1.17). Catalysed by glutamyl-tRNA synthetase: JNX00_06225.

[Other genes on the map]
- JNX00_02670: tRNA-Ala [K14218]
- JNX00_02695: tRNA-Ala [K14218]
- JNX00_06230: tRNA-Ala [K14218]
- JNX00_06695: tRNA-Ala [K14218]
- JNX00_13265: tRNA-Arg [K14219]
- JNX00_16305: tRNA-Arg [K14219]
- JNX00_16790: tRNA-Arg [K14219]
- JNX00_20755: tRNA-Arg [K14219]
- JNX00_14540: tRNA-Asn [K14220]
- JNX00_06240: tRNA-Asp [K14221]
- JNX00_12795: tRNA-Cys [K14222]
- JNX00_16365: tRNA-Gln [K14223]
- JNX00_06235: tRNA-Glu [K14224]
- JNX00_01920: tRNA-Gly [K14225]
- JNX00_08610: tRNA-Gly [K14225]
- JNX00_12800: tRNA-Gly [K14225]
- JNX00_14795: tRNA-His [K14226]
- JNX00_02665: tRNA-Ile [K14227]
- JNX00_02690: tRNA-Ile [K14227]
- JNX00_12730: tRNA-Leu [K14228]
- JNX00_12825: tRNA-Leu [K14228]
- JNX00_13895: tRNA-Leu [K14228]
- JNX00_15170: tRNA-Leu [K14228]
- JNX00_16640: tRNA-Leu [K14228]
- JNX00_12940: tRNA-Lys [K14229]
- JNX00_16310: tRNA-Ile [K14230]
- JNX00_17035: tRNA-Met [K14230]
- JNX00_18920: tRNA-Met [K14230]
- JNX00_02010: tRNA-Phe [K14231]
- JNX00_05065: tRNA-Pro [K14232]
- JNX00_13260: tRNA-Pro [K14232]
- JNX00_13970: tRNA-Pro [K14232]
- JNX00_05560: tRNA-Ser [K14233]
- JNX00_08945: tRNA-Ser [K14233]
- JNX00_10920: tRNA-Ser [K14233]
- JNX00_16225: tRNA-Ser [K14233]
- JNX00_01925: tRNA-Thr [K14234]
- JNX00_05000: tRNA-Thr [K14234]
- JNX00_06100: tRNA-Thr [K14234]
- JNX00_01935: tRNA-Trp [K14235]
- JNX00_01915: tRNA-Tyr [K14236]
- JNX00_13910: tRNA-Val [K14237]
- JNX00_14805: tRNA-Val [K14237]
- JNX00_14960: tRNA-Val [K14237]
- JNX00_14270: tRNA-Sec [K14238]

Name of this pathway: Aminoacyl-tRNA biosynthesis - Hydrogenophaga sp. YM1
KEGG pathway hyy00970
Class: Genetic Information Processing > Translation
